AGORA2 Bifidobacterium breve UCC2003 NCIMB8807: Folate metabolism
Organism: Bifidobacterium breve UCC2003 NCIMB8807
20 reactions and 13 genes.

1. alkaline phosphatase (Dihydroneopterin) (AKP1), EC 3.1.3.1
   7,8-dihydroneopterin 3-triphosphate(4-) + 3 H2O -> Dihydroneopterin + 2 H+ + 3 phosphate  (cytosol)
   MetaNetX MNXR603

2. dihydroneopterin aldolase (DHNPA), EC 4.1.2.25
   Dihydroneopterin -> 2-Amino-4-hydroxy-6-hydroxymethyl-7,8-dihydropteridine + glycolaldehyde  (cytosol)
   Genes: 326426.4.1599_7.peg
   MetaNetX MNXR1567

3. dihydropteroate synthase (DHPS), EC 2.5.1.15
   2-Amino-4-hydroxy-6-hydroxymethyl-7,8-dihydropteridine + 4-Aminobenzoate -> Dihydropteroate + H2O  (cytosol)
   Genes: 326426.7.peg.1619
   MetaNetX MNXR1587

4. dihydrofolate synthase (DHFS), EC 6.3.2.12
   ATP + Dihydropteroate + L-glutamate -> ADP + 7,8-Dihydrofolate + H+ + phosphate  (cytosol)
   Genes: 326426.4.1336_11_19.peg
   MetaNetX MNXR32670

5. dihydrofolate reductase (DHFOR2), EC 1.5.1.3
   7,8-Dihydrofolate + NADP+ <-> Folate + NADPH  (cytosol)
   Genes: 326426.7.peg.1694
   MetaNetX MNXR2269

6. Dihydrofolate Reductase (DHFR), EC 1.5.1.3
   7,8-Dihydrofolate + H+ + NADPH <-> NADP+ + 5,6,7,8-Tetrahydrofolate  (cytosol)
   Genes: 326426.4.1677_12.peg
   Rhea 15012; KEGG R00939; MetaNetX MNXR97401

7. TetrahydrofolateL-glutamate gamma-ligase (ADP-forming) (FPGS_tm), EC 6.3.2.17
   ATP + L-glutamate + 5,6,7,8-Tetrahydrofolate -> ADP + H+ + phosphate + Tetrahydrofolyl-[Glu](2)  (cytosol)
   Genes: 326426.4.1336_11_19.peg
   MetaNetX MNXR82872

8. Formate-Tetrahydrofolate Ligase (FTHFL), EC 6.3.2.17
   ATP + Formate + 5,6,7,8-Tetrahydrofolate -> 10-Formyltetrahydrofolate + ADP + phosphate  (cytosol)
   Genes: 326426.7.peg.208
   MetaNetX MNXR2319

9. Folylpolyglutamate Synthetase (10Fthf) (FPGS7), EC 6.3.2.17
   10-Formyltetrahydrofolate + ATP + 4 L-glutamate -> 10-formyltetrahydrofolate-[Glu](5) + ADP + 3 H2O + H+ + phosphate  (cytosol)
   Genes: 326426.7.peg.1353 and 326426.7.peg.1353
   MetaNetX MNXR81305

10. Methenyltetrahydrofolate Cyclohydrolase (MTHFC), EC 3.5.4.9
   H2O + 5,10-Methenyltetrahydrofolate <-> 10-Formyltetrahydrofolate + H+  (cytosol)
   Genes: (326426.7.peg.834 and 326426.7.peg.834) or 326426.7.peg.208
   Rhea 23703; KEGG R01655; MetaNetX MNXR101748

11. 2-amino-4-hydroxy-6-hydroxymethyldihydropteridine diphosphokinase (HPPK), EC 2.7.6.3
   2-Amino-4-hydroxy-6-hydroxymethyl-7,8-dihydropteridine + ATP -> 2-Amino-4-hydroxy-6-hydroxymethyl-7,8-dihydropteridine diphosphate + AMP + H+  (cytosol)
   Genes: 326426.4.1599_7.peg
   MetaNetX MNXR55638

12. dihydropteroate synthase (FOLD3), EC 2.5.1.15
   2-Amino-4-hydroxy-6-hydroxymethyl-7,8-dihydropteridine diphosphate + 4-Aminobenzoate -> Dihydropteroate + Diphosphate  (cytosol)
   Genes: 326426.4.1600.peg
   MetaNetX MNXR69004

13. Meso-diaminopimelate D-dehydrogenase (DAPMDH), EC 1.4.1.16
   meso-2,6-Diaminoheptanedioate + H2O + NADP+ <-> H+ + L-2-Amino-6-oxopimelate + NADPH + Ammonium  (cytosol)
   Genes: 326426.4.1883.peg
   MetaNetX MNXR93769

14. 5-Formethyltetrahydrofolate Cyclo-Ligase (FTHFCL), EC 6.3.3.2
   5-formyltetrahydrofolate(2-) + ATP -> ADP + 5,10-Methenyltetrahydrofolate + phosphate  (cytosol)
   Genes: 326426.7.peg.1808
   Rhea 10491; KEGG R02301; MetaNetX MNXR99668

15. Methylenetetrahydrofolate Dehydrogenase (NADP) (MTHFD), EC 1.5.1.5
   5,10-Methylenetetrahydrofolate + NADP+ <-> 5,10-Methenyltetrahydrofolate + NADPH  (cytosol)
   Genes: 326426.7.peg.834 and 326426.7.peg.834
   Rhea 22815; KEGG R01220; MetaNetX MNXR101749

16. methylenetetrahydrofolate reductase NADPH2 (METFR), EC 1.5.1.20
   5-Methyltetrahydrofolate + NADP+ <-> 2 H+ + 5,10-Methylenetetrahydrofolate + NADPH  (cytosol)
   Genes: 326426.7.peg.1059
   MetaNetX MNXR3645

17. GTP 7, 8-8, 9-Dihydrolase (r0120), EC 3.5.4.16
   GTP + H2O -> Formamidopyrimidine nucleoside triphosphate  (cytosol)
   Genes: 326426.7.peg.1620
   MetaNetX MNXR2834

18. Formamidopyrimidine Nucleoside Triphosphate 7, 8-8, 9-Dihydrolase (r0775), EC 3.5.4.16
   Formamidopyrimidine nucleoside triphosphate + H2O -> 2,5-Diaminopyrimidine nucleoside triphosphate + Formate + H+  (cytosol)
   Genes: 326426.7.peg.1620
   MetaNetX MNXR85297

19. GTP 7, 8-8, 9-Dihydrolase (r0777), EC 3.5.4.16
   2,5-Diaminopyrimidine nucleoside triphosphate -> 2,5-Diamino-6-(5-triphosphoryl-3,4-trihydroxy-2-oxopentyl)- amino-4-oxopyrimidine  (cytosol)
   Genes: 326426.7.peg.1620
   MetaNetX MNXR74388

20. 2-Amino-4-Hydroxy-6- (Erythro-1, 2, 3-Trihydroxypropyl) Dihydropteridine Triphosphate 7, 8-8, 9-Dihydrolase (r0708), EC 3.5.4.16
   7,8-dihydroneopterin 3-triphosphate(4-) + H2O -> 2,5-Diamino-6-(5-triphosphoryl-3,4-trihydroxy-2-oxopentyl)- amino-4-oxopyrimidine  (cytosol)
   Genes: 326426.7.peg.1620
   MetaNetX MNXR74304